Biosynthesis of secondary metabolites - Staphylococcus aureus 502A (part 2 of 2)
KEGG pathway saud01110
Organism: Staphylococcus aureus 502A (Prokaryotes > Bacteria > Bacilli > Staphylococcus)
The steps and any description are KEGG's general ones. This genome's genes are matched to them by orthology.

Further reactions
  trans,trans-Farnesyl diphosphate <=> all-trans-Heptaprenyl diphosphate. trans,trans-Farnesyl diphosphate + 4 Isopentenyl diphosphate <=> all-trans-Heptaprenyl diphosphate + 4 Diphosphate (R09247, EC 2.5.1.30). Catalysed by heptaprenyl diphosphate synthase component 1: CH52_11715; heptaprenyl diphosphate synthase component 2: CH52_11725.
  Acyl-carrier protein + Malonyl-CoA <=> Malonyl-[acyl-carrier protein]. Malonyl-CoA + Acyl-carrier protein <=> CoA + Malonyl-[acyl-carrier protein] (R01626, EC 2.3.1.39). Catalysed by [acyl-carrier-protein] S-malonyltransferase: CH52_12935.
  Acetyl-CoA <=> Malonyl-CoA. ATP + Acetyl-CoA + HCO3- <=> ADP + Orthophosphate + Malonyl-CoA (R00742, EC 6.4.1.2). Catalysed by acetyl-CoA carboxylase, biotin carboxylase subunit: CH52_11035, CH52_11435; acetyl-CoA carboxylase carboxyl transferase subunit alpha: CH52_10610; acetyl-CoA carboxylase carboxyl transferase subunit beta: CH52_10605; acetyl-CoA carboxylase biotin carboxyl carrier protein: CH52_11030, CH52_11430.
  Acetaldehyde <=> Acetate. Acetaldehyde + NAD+ + H2O <=> Acetate + NADH + H+ (R00710, EC 1.2.1.3). Catalysed by aldehyde dehydrogenase (NAD+): CH52_04890, CH52_08350.
  Acetate <=> Acetyl-CoA. ATP + Acetate + CoA <=> AMP + Diphosphate + Acetyl-CoA (R00235, EC 6.2.1.1). Catalysed by acetyl-CoA synthetase: CH52_05965, CH52_10440.
  Propanoyl-CoA + Acetyl-CoA <=> 2-Methylacetoacetyl-CoA. Propanoyl-CoA + Acetyl-CoA <=> CoA + 2-Methylacetoacetyl-CoA (R00927, EC 2.3.1.16). Catalysed by acetyl-CoA acyltransferase: CH52_04570.
  Malonyl-CoA <=> Dodecanoyl-[acyl-carrier protein]. Malonyl-CoA + Acetyl-CoA <=> Dodecanoyl-[acyl-carrier protein] (R11671). Catalysed by 3-oxoacyl-[acyl-carrier protein] reductase: CH52_12685, CH52_12930; enoyl-[acyl-carrier protein] reductase I: CH52_00830; [acyl-carrier-protein] S-malonyltransferase: CH52_12935.
  Oxaloacetate <=> Phosphoenolpyruvate. ATP + Oxaloacetate <=> ADP + Phosphoenolpyruvate + CO2 (R00341, EC 4.1.1.49). Catalysed by phosphoenolpyruvate carboxykinase (ATP): CH52_10165.
  Phosphoenolpyruvate + Glycerone <=> Pyruvate + Glycerone phosphate (R01012, EC 2.7.1.121). Catalysed by phosphoenolpyruvate---glycerone phosphotransferase subunit DhaK: CH52_02515.
  sn-Glycerol 1-phosphate <=> Heptaprenylglyceryl phosphate. sn-Glycerol 1-phosphate + all-trans-Heptaprenyl diphosphate <=> Heptaprenylglyceryl phosphate + Diphosphate (R12699, EC 2.5.1.-). Catalysed by heptaprenylglyceryl phosphate synthase: CH52_09395.
  Heptaprenylglycerol <=> Diacetylheptaprenylglycerol. Heptaprenylglycerol + 2 Acetyl-CoA <=> Diacetylheptaprenylglycerol + 2 CoA (R12701, EC 2.3.1.-). Catalysed by heptaprenylglycerol acetyltransferase: CH52_01955.
  Pyruvate <=> Phosphoenolpyruvate. ATP + Pyruvate <=> ADP + Phosphoenolpyruvate (R00200, EC 2.7.1.40). Catalysed by pyruvate kinase: CH52_10620.
  Pyruvate <=> Acetyl-CoA. Pyruvate + CoA + NAD+ <=> Acetyl-CoA + CO2 + NADH + H+ (R00209, EC 1.2.1.104). Catalysed by pyruvate dehydrogenase E1 component subunit alpha: CH52_00420; pyruvate dehydrogenase E1 component subunit beta: CH52_00415; dihydrolipoyl dehydrogenase: CH52_00405, CH52_11475; pyruvate dehydrogenase E2 component (dihydrolipoyllysine-residue acetyltransferase): CH52_00410.
  Pyruvate <=> Acetyl-CoA. 2 Reduced ferredoxin + Acetyl-CoA + CO2 + 2 H+ <=> 2 Oxidized ferredoxin + Pyruvate + CoA (R01196, EC 1.2.7.11). Catalysed by 2-oxoglutarate/2-oxoacid ferredoxin oxidoreductase subunit alpha: CH52_12640; 2-oxoglutarate/2-oxoacid ferredoxin oxidoreductase subunit beta: CH52_12635.
  L-Tyrosine <=> 3-(4-Hydroxyphenyl)pyruvate. L-Tyrosine + 2-Oxoglutarate <=> 3-(4-Hydroxyphenyl)pyruvate + L-Glutamate (R00734, EC 2.6.1.9). Catalysed by histidinol-phosphate aminotransferase: CH52_02150, CH52_05625.
  Dimethylallyl diphosphate <=> tRNA containing 6-isopentenyladenosine. Dimethylallyl diphosphate + tRNA adenine <=> Diphosphate + tRNA containing 6-isopentenyladenosine (R01122, EC 2.5.1.75). Catalysed by tRNA dimethylallyltransferase: CH52_12575.
  (S)-2-Acetolactate <=> (R)-Acetoin. (S)-2-Acetolactate <=> (R)-Acetoin + CO2 (R02948, EC 4.1.1.5). Catalysed by acetolactate decarboxylase: CH52_06000, CH52_07920.
  Diacetyl <=> (S)-Acetoin. Diacetyl + NADH + H+ <=> (S)-Acetoin + NAD+ (R09078, EC 1.1.1.304). Catalysed by meso-butanediol dehydrogenase / (S,S)-butanediol dehydrogenase / diacetyl reductase: CH52_05090.
  2-Oxoglutarate <=> Succinyl-CoA. 2 Reduced ferredoxin + Succinyl-CoA + CO2 + 2 H+ <=> 2 Oxidized ferredoxin + 2-Oxoglutarate + CoA (R01197, EC 1.2.7.11, 1.2.7.3). Catalysed by 2-oxoglutarate/2-oxoacid ferredoxin oxidoreductase subunit alpha: CH52_12640; 2-oxoglutarate/2-oxoacid ferredoxin oxidoreductase subunit beta: CH52_12635.
  2-Oxoglutarate <=> Succinyl-CoA. 2-Oxoglutarate + CoA + NAD+ <=> Succinyl-CoA + CO2 + NADH + H+ (R08549, EC 1.2.1.105). Catalysed by 2-oxoglutarate dehydrogenase E1 component: CH52_12000; dihydrolipoyl dehydrogenase: CH52_00405, CH52_11475; 2-oxoglutarate dehydrogenase E2 component (dihydrolipoamide succinyltransferase): CH52_12005.
  L-Glutamate <=> 2-Oxoglutarate. 2 L-Glutamate + NADP+ <=> L-Glutamine + 2-Oxoglutarate + NADPH + H+ (R00114, EC 1.4.1.13). Catalysed by glutamate synthase (NADPH) large chain: CH52_03495; glutamate synthase (NADPH) small chain: CH52_03490.
  L-Glutamate <=> N-Acetyl-L-glutamate. Acetyl-CoA + L-Glutamate <=> CoA + N-Acetyl-L-glutamate (R00259, EC 2.3.1.1). Catalysed by glutamate N-acetyltransferase / amino-acid N-acetyltransferase: CH52_04810.
  N-Acetyl-L-glutamate <=> N-Acetyl-L-glutamate 5-phosphate. ATP + N-Acetyl-L-glutamate <=> ADP + N-Acetyl-L-glutamate 5-phosphate (R02649, EC 2.7.2.8). Catalysed by acetylglutamate kinase: CH52_04815.
  Uroporphyrinogen I <=> Coproporphyrinogen I. Uroporphyrinogen I <=> Coproporphyrinogen I + 4 CO2 (R04972, EC 4.1.1.37). Catalysed by uroporphyrinogen decarboxylase: CH52_09910.
  Coproporphyrinogen III <=> Coproporphyrin III. Coproporphyrinogen III + 3 Oxygen <=> Coproporphyrin III + 3 Hydrogen peroxide (R04178, EC 1.3.3.15). Catalysed by protoporphyrinogen/coproporphyrinogen III oxidase: CH52_09920.
  Heme <=> Heme O. Heme + H2O + trans,trans-Farnesyl diphosphate <=> Heme O + Diphosphate (R07411, EC 2.5.1.141). Catalysed by heme o synthase: CH52_00305.
  Heme O <=> Heme A. Heme O + H2O + 2 Acceptor <=> Heme A + 2 Reduced acceptor (R07412, EC 1.17.99.9). Catalysed by heme a synthase: CH52_00310.
  Heme <=> 5-Oxo-delta-bilirubin. Heme + 5 Reduced acceptor + 4 Oxygen <=> 5-Oxo-delta-bilirubin + Fe2+ + Formaldehyde + 5 Acceptor + 4 H2O (R10468, EC 1.14.99.48). Catalysed by heme oxygenase (staphylobilin-producing): CH52_00210, CH52_04900.
  3-Phospho-D-glycerate <=> 3-Phospho-D-glyceroyl phosphate. ATP + 3-Phospho-D-glycerate <=> ADP + 3-Phospho-D-glyceroyl phosphate (R01512, EC 2.7.2.3). Catalysed by phosphoglycerate kinase: CH52_01890.
  3-Phospho-D-glycerate <=> 3-Phosphonooxypyruvate. 3-Phospho-D-glycerate + NAD+ <=> 3-Phosphonooxypyruvate + NADH + H+ (R01513, EC 1.1.1.95). Catalysed by D-3-phosphoglycerate dehydrogenase / 2-oxoglutarate reductase: CH52_10490.
  L-Serine <=> Pyruvate. L-Serine <=> Pyruvate + Ammonia (R00220, EC 4.3.1.17, 4.3.1.19). Catalysed by L-serine dehydratase: CH52_06345, CH52_06350; threonine dehydratase: CH52_08690, CH52_11880.
  L-Cystathionine <=> L-Cysteine. L-Cystathionine + H2O <=> L-Cysteine + Ammonia + 2-Oxobutanoate (R01001, EC 4.4.1.1). Catalysed by cystathionine gamma-lyase / homocysteine desulfhydrase: CH52_03550.
  L-Cystathionine <=> L-Homocysteine. L-Cystathionine + H2O <=> L-Homocysteine + Ammonia + Pyruvate (R01286, EC 4.4.1.13). Catalysed by cysteine-S-conjugate beta-lyase: CH52_03935.
  L-Homocysteine <=> L-Methionine. 5-Methyltetrahydrofolate + L-Homocysteine <=> Tetrahydrofolate + L-Methionine (R00946, EC 2.1.1.13). Catalysed by methionine synthase / methylenetetrahydrofolate reductase (NADH): CH52_03940.
  2-(2'-Methylthio)ethylmalic acid <=> 3-(2'-Methylthio)ethylmalic acid (R08620, EC 4.2.1.170). Catalysed by 3-isopropylmalate/(R)-2-methylmalate dehydratase large subunit: CH52_08700.
  2-Oxo-5-methylthiopentanoic acid <=> Homomethionine. 2-Oxo-5-methylthiopentanoic acid + L-Amino acid <=> Homomethionine + 2-Oxo acid (R08622, EC 2.6.1.-). Catalysed by branched-chain amino acid aminotransferase: CH52_02985.
  L-Homocysteine <=> L-Methionine. 5-Methyltetrahydropteroyltri-L-glutamate + L-Homocysteine <=> Tetrahydropteroyltri-L-glutamate + L-Methionine (R04405, EC 2.1.1.14). Catalysed by 5-methyltetrahydropteroyltriglutamate--homocysteine methyltransferase: CH52_03945.
  D-Glycerate <=> 2-Phospho-D-glycerate. D-Glycerate + ATP <=> 2-Phospho-D-glycerate + ADP (R08572, EC 2.7.1.165). Catalysed by glycerate 2-kinase: CH52_02060, CH52_06820.
  2-Phospho-D-glycerate <=> Phosphoenolpyruvate. 2-Phospho-D-glycerate <=> Phosphoenolpyruvate + H2O (R00658, EC 4.2.1.11). Catalysed by enolase 1/2/3: eno (CH52_01875).
  2-Phospho-D-glycerate <=> 3-Phospho-D-glycerate (R01518, EC 5.4.2.11, 5.4.2.12). Catalysed by 2,3-bisphosphoglycerate-dependent phosphoglycerate mutase: CH52_03840, gpmA (CH52_06900); 2,3-bisphosphoglycerate-independent phosphoglycerate mutase: CH52_01880.
  Ammonia <=> Carbamoyl phosphate. ATP + Ammonia + HCO3- <=> ADP + Carbamoyl phosphate + H2O (R00150, EC 2.7.2.2). Catalysed by carbamate kinase: CH52_05845, CH52_13250.
  Ammonia <=> L-Glutamine. L-Glutamine + H2O <=> L-Glutamate + Ammonia (R00256, EC 3.5.1.2, 6.3.5.5). Catalysed by carbamoyl-phosphate synthase large subunit: CH52_13070; carbamoyl-phosphate synthase small subunit: CH52_13075; phosphoribosylformylglycinamidine synthase subunit PurQ / glutaminase: CH52_00545.
  L-Proline <=> (S)-1-Pyrroline-5-carboxylate. L-Proline + NAD+ <=> (S)-1-Pyrroline-5-carboxylate + NADH + H+ (R01248, EC 1.5.1.2). Catalysed by pyrroline-5-carboxylate reductase: CH52_11560.
  L-Proline <=> (S)-1-Pyrroline-5-carboxylate. L-Proline + NADP+ <=> (S)-1-Pyrroline-5-carboxylate + NADPH + H+ (R01251, EC 1.5.1.2). Catalysed by pyrroline-5-carboxylate reductase: CH52_11560.
  L-Proline <=> (S)-1-Pyrroline-5-carboxylate. L-Proline + Quinone <=> (S)-1-Pyrroline-5-carboxylate + Hydroquinone (R01253, EC 1.5.5.2). Catalysed by proline dehydrogenase: CH52_10285.
  ATP + Glycerol <=> ADP + sn-Glycerol 3-phosphate (R00847, EC 2.7.1.30). Catalysed by glycerol kinase: glpK (CH52_12590).
  Links D-Glyceraldehyde and D-Glycerate. D-Glyceraldehyde + NAD+ + H2O <=> D-Glycerate + NADH + H+ (R01752, EC 1.2.1.3). Catalysed by aldehyde dehydrogenase (NAD+): CH52_04890, CH52_08350.
  Links Triacylglycerol and 1,2-Diacyl-sn-glycerol. Triacylglycerol + H2O <=> 1,2-Diacyl-sn-glycerol + Fatty acid (R02250, EC 3.1.1.3). Catalysed by triacylglycerol lipase: CH52_04125, CH52_05655.
  Phosphatidate <=> CDP-diacylglycerol. CTP + Phosphatidate <=> Diphosphate + CDP-diacylglycerol (R01799, EC 2.7.7.41). Catalysed by phosphatidate cytidylyltransferase: CH52_12780.
  Phosphatidate <=> 1-Acyl-sn-glycerol 3-phosphate. Phosphatidate + CoA <=> 1-Acyl-sn-glycerol 3-phosphate + Acyl-CoA (R02241, EC 2.3.1.51). Catalysed by 1-acyl-sn-glycerol-3-phosphate acyltransferase: CH52_10475.
  Phosphatidylcholine <=> 1,2-Diacyl-sn-glycerol. Phosphatidylcholine + H2O <=> 1,2-Diacyl-sn-glycerol + Choline phosphate (R01312, EC 3.1.4.3). Catalysed by phospholipase C: CH52_08880.
  1,2-Diacyl-sn-glycerol <=> Phosphatidate. ATP + 1,2-Diacyl-sn-glycerol <=> ADP + Phosphatidate (R02240, EC 2.7.1.107). Catalysed by diacylglycerol kinase (ATP): CH52_09435.
  Phosphatidylethanolamine <=> 1,2-Diacyl-sn-glycerol. Phosphatidylethanolamine + H2O <=> 1,2-Diacyl-sn-glycerol + Ethanolamine phosphate (R02052, EC 3.1.4.3). Catalysed by phospholipase C: CH52_08880.
  ADP <=> ATP. ATP + NDP <=> ADP + Nucleoside triphosphate (R00331, EC 2.7.4.6). Catalysed by nucleoside-diphosphate kinase: CH52_11730.
  L-Ornithine <=> L-Glutamate 5-semialdehyde. L-Ornithine + 2-Oxoglutarate <=> L-Glutamate 5-semialdehyde + L-Glutamate (R00667, EC 2.6.1.13). Catalysed by ornithine--oxo-acid transaminase: rocD (CH52_01090), CH52_04800.
  N-Acetyl-L-glutamate 5-semialdehyde <=> N-Acetyl-L-glutamate 5-phosphate. N-Acetyl-L-glutamate 5-semialdehyde + Orthophosphate + NADP+ <=> N-Acetyl-L-glutamate 5-phosphate + NADPH + H+ (R03443, EC 1.2.1.38). Catalysed by N-acetyl-gamma-glutamyl-phosphate reductase: argC (CH52_04805).
  sn-Glycerol 3-phosphate <=> Glycerone phosphate. sn-Glycerol 3-phosphate + NAD+ <=> Glycerone phosphate + NADH + H+ (R00842, EC 1.1.1.94). Catalysed by glycerol-3-phosphate dehydrogenase (NAD(P)+): CH52_11705.
  sn-Glycerol 3-phosphate <=> Glycerone phosphate. sn-Glycerol 3-phosphate + NADP+ <=> Glycerone phosphate + NADPH + H+ (R00844, EC 1.1.1.94). Catalysed by glycerol-3-phosphate dehydrogenase (NAD(P)+): CH52_11705.
  sn-Glycerol 3-phosphate <=> Glycerone phosphate. sn-Glycerol 3-phosphate + FAD <=> Glycerone phosphate + FADH2 (R00848, EC 1.1.5.3). Catalysed by glycerol-3-phosphate dehydrogenase: CH52_12585.
  sn-Glycerol 3-phosphate <=> 1-Acyl-sn-glycerol 3-phosphate. Acyl phosphate + sn-Glycerol 3-phosphate <=> 1-Acyl-sn-glycerol 3-phosphate + Orthophosphate (R12241, EC 2.3.1.275). Catalysed by acyl phosphate:glycerol-3-phosphate acyltransferase: CH52_12300.
  D-Ribulose 5-phosphate <=> D-Xylulose 5-phosphate (R01529, EC 5.1.3.1). Catalysed by ribulose-phosphate 3-epimerase: CH52_12975.
  2-Polyprenyl-6-methoxy-1,4-benzoquinone <=> 2-Polyprenyl-3-methyl-6-methoxy-1,4-benzoquinone. 2-Polyprenyl-6-methoxy-1,4-benzoquinone + S-Adenosyl-L-methionine <=> 2-Polyprenyl-3-methyl-6-methoxy-1,4-benzoquinone + S-Adenosyl-L-homocysteine (R08774). Catalysed by demethylmenaquinone methyltransferase / 2-methoxy-6-polyprenyl-1,4-benzoquinol methylase: CH52_11720.
  D-Fructose 6-phosphate <=> D-Fructose 1,6-bisphosphate. ATP + D-Fructose 6-phosphate <=> ADP + D-Fructose 1,6-bisphosphate (R00756, EC 2.7.1.11). Catalysed by 6-phosphofructokinase 1: CH52_10615.
  D-Fructose 1,6-bisphosphate <=> Glycerone phosphate + D-Glyceraldehyde 3-phosphate (R01068, EC 4.1.2.13). Catalysed by fructose-bisphosphate aldolase, class I: CH52_05975; fructose-bisphosphate aldolase, class II: CH52_08335.
  D-Glyceraldehyde 3-phosphate <=> Glycerone phosphate (R01015, EC 5.3.1.1). Catalysed by triosephosphate isomerase (TIM): tpiA (CH52_01885).
  D-Glyceraldehyde 3-phosphate <=> 3-Phospho-D-glyceroyl phosphate. D-Glyceraldehyde 3-phosphate + Orthophosphate + NAD+ <=> 3-Phospho-D-glyceroyl phosphate + NADH + H+ (R01061, EC 1.2.1.12, 1.2.1.59). Catalysed by glyceraldehyde 3-phosphate dehydrogenase (phosphorylating): CH52_01895; glyceraldehyde-3-phosphate dehydrogenase (NAD(P)+) (phosphorylating): CH52_10670.
  D-Glyceraldehyde 3-phosphate <=> 3-Phospho-D-glyceroyl phosphate. D-Glyceraldehyde 3-phosphate + Orthophosphate + NADP+ <=> 3-Phospho-D-glyceroyl phosphate + NADPH + H+ (R01063, EC 1.2.1.59). Catalysed by glyceraldehyde-3-phosphate dehydrogenase (NAD(P)+) (phosphorylating): CH52_10670.
  D-Glyceraldehyde 3-phosphate + D-Fructose 6-phosphate <=> D-Erythrose 4-phosphate + D-Xylulose 5-phosphate. D-Fructose 6-phosphate + D-Glyceraldehyde 3-phosphate <=> D-Erythrose 4-phosphate + D-Xylulose 5-phosphate (R01067, EC 2.2.1.1). Catalysed by transketolase: CH52_12350.
  D-Glyceraldehyde 3-phosphate + Sedoheptulose 7-phosphate <=> D-Xylulose 5-phosphate + D-Ribose 5-phosphate. Sedoheptulose 7-phosphate + D-Glyceraldehyde 3-phosphate <=> D-Ribose 5-phosphate + D-Xylulose 5-phosphate (R01641, EC 2.2.1.1). Catalysed by transketolase: CH52_12350.
  D-Ribose 5-phosphate <=> 5-Phospho-alpha-D-ribose 1-diphosphate. ATP + D-Ribose 5-phosphate <=> AMP + 5-Phospho-alpha-D-ribose 1-diphosphate (R01049, EC 2.7.6.1). Catalysed by ribose-phosphate pyrophosphokinase: CH52_03335.
  D-Ribose 5-phosphate <=> D-Ribulose 5-phosphate (R01056, EC 5.3.1.6). Catalysed by ribose 5-phosphate isomerase A: CH52_07290.
  D-Glyceraldehyde 3-phosphate + Sedoheptulose 7-phosphate <=> D-Erythrose 4-phosphate + D-Fructose 6-phosphate. Sedoheptulose 7-phosphate + D-Glyceraldehyde 3-phosphate <=> D-Erythrose 4-phosphate + D-Fructose 6-phosphate (R08575, EC 2.2.1.2). Catalysed by transaldolase: CH52_10210.
  D-Fructose 6-phosphate <=> D-Fructose 1,6-bisphosphate. D-Fructose 1,6-bisphosphate + H2O <=> D-Fructose 6-phosphate + Orthophosphate (R00762, EC 3.1.3.11). Catalysed by fructose-1,6-bisphosphatase III: CH52_06420.
  2-Oxoadipate <=> Glutaryl-CoA. 2-Oxoadipate + CoA + NAD+ <=> Glutaryl-CoA + CO2 + NADH + H+ (R01933, EC 1.2.1.-). Catalysed by dihydrolipoyl dehydrogenase: CH52_00405, CH52_11475; 2-oxoglutarate dehydrogenase E2 component (dihydrolipoamide succinyltransferase): CH52_12005.
  Glutaryl-CoA <=> Crotonoyl-CoA. Glutaryl-CoA + Electron-transferring flavoprotein <=> Crotonoyl-CoA + Reduced electron-transferring flavoprotein + CO2 (R02488, EC 1.3.8.6). Catalysed by glutaryl-CoA dehydrogenase: CH52_04560.
  Indole <=> L-Tryptophan. L-Serine + Indole <=> L-Tryptophan + H2O (R00674, EC 4.2.1.20). Catalysed by tryptophan synthase alpha chain: CH52_12200; tryptophan synthase beta chain: CH52_12205.
  2,3,4,5-Tetrahydrodipicolinate <=> N-Acetyl-L-2-amino-6-oxopimelate. 2,3,4,5-Tetrahydrodipicolinate + Acetyl-CoA + H2O <=> N-Acetyl-L-2-amino-6-oxopimelate + CoA (R04364, EC 2.3.1.89). Catalysed by tetrahydrodipicolinate N-acetyltransferase: CH52_12080.
  L-Arginine <=> Urea + L-Ornithine. L-Arginine + H2O <=> L-Ornithine + Urea (R00551, EC 3.5.3.1). Catalysed by arginase: CH52_08165.
  L-Arginine <=> L-Citrulline. L-Arginine + H2O <=> L-Citrulline + Ammonia (R00552, EC 3.5.3.6). Catalysed by arginine deiminase: CH52_05830.
  Prephenate <=> 3-(4-Hydroxyphenyl)pyruvate. Prephenate + NAD+ <=> 3-(4-Hydroxyphenyl)pyruvate + CO2 + NADH + H+ (R01728, EC 1.3.1.12). Catalysed by prephenate dehydrogenase: CH52_12240.
  Isocitrate <=> Oxalosuccinate. Isocitrate + NADP+ <=> Oxalosuccinate + NADPH + H+ (R01899, EC 1.1.1.42). Catalysed by isocitrate dehydrogenase: CH52_10635.
  Oxalosuccinate <=> 2-Oxoglutarate. Oxalosuccinate <=> 2-Oxoglutarate + CO2 (R00268, EC 1.1.1.42). Catalysed by isocitrate dehydrogenase: CH52_10635.
  (S)-Malate <=> Oxaloacetate. (S)-Malate + Quinone <=> Oxaloacetate + Hydroquinone (R00361, EC 1.1.5.4). Catalysed by malate dehydrogenase (quinone): CH52_05970, CH52_07150.
  (S)-Malate <=> Fumarate. (S)-Malate <=> Fumarate + H2O (R01082, EC 4.2.1.2). Catalysed by fumarate hydratase, class II: CH52_09825.
  D-Glucose 1-phosphate <=> alpha-D-Glucose 6-phosphate (R00959, EC 5.4.2.2). Catalysed by phosphoglucomutase: CH52_06535.
  alpha-D-Glucose 6-phosphate <=> beta-D-Glucose 6-phosphate (R02739, EC 5.3.1.9). Catalysed by glucose-6-phosphate isomerase: CH52_01065.
  beta-D-Glucose 6-phosphate <=> D-Glucono-1,5-lactone 6-phosphate. beta-D-Glucose 6-phosphate + NADP+ <=> D-Glucono-1,5-lactone 6-phosphate + NADPH + H+ (R02736, EC 1.1.1.363, 1.1.1.49). Catalysed by glucose-6-phosphate 1-dehydrogenase: CH52_11550.
  D-Glucono-1,5-lactone 6-phosphate <=> 6-Phospho-D-gluconate. D-Glucono-1,5-lactone 6-phosphate + H2O <=> 6-Phospho-D-gluconate (R02035, EC 3.1.1.31). Catalysed by 6-phosphogluconolactonase: CH52_09310.
  6-Phospho-D-gluconate <=> D-Ribulose 5-phosphate. 6-Phospho-D-gluconate + NADP+ <=> D-Ribulose 5-phosphate + CO2 + NADPH + H+ (R01528, EC 1.1.1.44). Catalysed by 6-phosphogluconate dehydrogenase: CH52_11520.
  6-Phospho-D-gluconate <=> D-Ribulose 5-phosphate. 6-Phospho-D-gluconate + NAD+ <=> D-Ribulose 5-phosphate + CO2 + NADH + H+ (R10221, EC 1.1.1.343). Catalysed by 6-phosphogluconate dehydrogenase: CH52_11520.
  beta-D-Glucose 6-phosphate <=> D-Glucono-1,5-lactone 6-phosphate. beta-D-Glucose 6-phosphate + NAD+ <=> D-Glucono-1,5-lactone 6-phosphate + NADH + H+ (R10907, EC 1.1.1.363). Catalysed by glucose-6-phosphate 1-dehydrogenase: CH52_11550.
  alpha-D-Glucose 6-phosphate <=> beta-D-Fructose 6-phosphate (R02740, EC 5.3.1.9). Catalysed by glucose-6-phosphate isomerase: CH52_01065.
  alpha-D-Glucose 6-phosphate <=> D-Fructose 6-phosphate (R13199, EC 5.3.1.9). Catalysed by glucose-6-phosphate isomerase: CH52_01065.
  D-Glucose 1-phosphate <=> D-Glucose 6-phosphate (R08639, EC 5.4.2.2). Catalysed by phosphoglucomutase: CH52_06535.
  D-Glucose 6-phosphate <=> D-Glucose. ATP + D-Glucose <=> ADP + D-Glucose 6-phosphate (R00299, EC 2.7.1.2). Catalysed by glucokinase: CH52_11335.
  D-Gluconic acid <=> 6-Phospho-D-gluconate. ATP + D-Gluconic acid <=> ADP + 6-Phospho-D-gluconate (R01737, EC 2.7.1.12). Catalysed by gluconokinase: CH52_06470.
  D-Glucose 6-phosphate <=> D-Fructose 6-phosphate (R00771, EC 5.3.1.9). Catalysed by glucose-6-phosphate isomerase: CH52_01065.
  1D-myo-Inositol 3-phosphate <=> myo-Inositol. 1D-myo-Inositol 3-phosphate + H2O <=> myo-Inositol + Orthophosphate (R01187, EC 3.1.3.25). Catalysed by myo-inositol-1(or 4)-monophosphatase: CH52_00350, CH52_07415.
  L-Homoserine <=> O-Succinyl-L-homoserine. Succinyl-CoA + L-Homoserine <=> CoA + O-Succinyl-L-homoserine (R01777, EC 2.3.1.46). Catalysed by homoserine O-acetyltransferase/O-succinyltransferase: CH52_05390.
  O-Succinyl-L-homoserine <=> Succinate + L-Cystathionine. O-Succinyl-L-homoserine + L-Cysteine <=> L-Cystathionine + Succinate (R03260, EC 2.5.1.48). Catalysed by cystathionine gamma-synthase: CH52_03930.
  Succinate <=> Succinyl-CoA. ATP + Succinate + CoA <=> ADP + Orthophosphate + Succinyl-CoA (R00405, EC 6.2.1.5). Catalysed by succinyl-CoA synthetase alpha subunit: CH52_12855; succinyl-CoA synthetase beta subunit: sucC (CH52_12860).
  Succinate <=> Fumarate. Quinone + Succinate <=> Hydroquinone + Fumarate (R02164, EC 1.3.5.1). Catalysed by succinate dehydrogenase flavoprotein subunit: sdhA (CH52_13355); succinate dehydrogenase iron-sulfur subunit: sdhB (CH52_13350); succinate dehydrogenase cytochrome b subunit: CH52_13360.
  L-Threonine <=> Glycine. L-Threonine <=> Glycine + Acetaldehyde (R00751, EC 4.1.2.48). Catalysed by threonine aldolase: CH52_12485.
  L-Threonine <=> 2-Oxobutanoate. L-Threonine <=> 2-Oxobutanoate + Ammonia (R00996, EC 4.3.1.19). Catalysed by threonine dehydratase: CH52_08690, CH52_11880.
  Penicillin <=> 6-Aminopenicillanate. Penicillin + H2O <=> Carboxylate + 6-Aminopenicillanate (R02170, EC 3.5.1.11). Catalysed by penicillin V amidase: CH52_04345.
  Fe-coproporphyrin III <=> Coproporphyrin III. Fe-coproporphyrin III + 2 H+ <=> Coproporphyrin III + Fe2+ (R11329, EC 4.99.1.9). Catalysed by protoporphyrin/coproporphyrin ferrochelatase: CH52_09915.
  Aminofructose 6-phosphate <=> Iminoerythrose 4-phosphate. Aminofructose 6-phosphate + D-Ribose 5-phosphate <=> Iminoerythrose 4-phosphate + Sedoheptulose 7-phosphate (R06590, EC 2.2.1.1). Catalysed by transketolase: CH52_12350.
  4,4'-Diaponeurosporene <=> 4,4'-Diaponeurosporenic acid. 4,4'-Diaponeurosporene + 3 Reduced acceptor + 3 Oxygen <=> 4,4'-Diaponeurosporenic acid + 3 Acceptor + 4 H2O (R07654). Catalysed by diapolycopene oxygenase: CH52_06180.
  4,4'-Diaponeurosporene <=> 4,4'-Diapolycopene. 4,4'-Diaponeurosporene + FAD <=> 4,4'-Diapolycopene + FADH2 (R09746, EC 1.3.8.2). Catalysed by 4,4'-diapophytoene desaturase: CH52_06195.
  4,4'-Diapolycopene <=> 4,4'-Diapolycopenedial. 4,4'-Diapolycopene + 4 Reduced acceptor + 4 Oxygen <=> 4,4'-Diapolycopenedial + 4 Acceptor + 6 H2O (R09671, EC 1.14.99.44). Catalysed by diapolycopene oxygenase: CH52_06180.
  4,4'-Diapolycopenedial <=> 4,4'-Diapolycopene-4,4'-dioate. 4,4'-Diapolycopenedial + 2 H2O + 2 Acceptor <=> 4,4'-Diapolycopene-4,4'-dioate + 2 Reduced acceptor (R11914, EC 1.2.99.10). Catalysed by 4,4'-diapolycopenoate synthase / 4,4'-diaponeurosporenal dehydrogenase: CH52_09320.
  AMP <=> ADP. ATP + AMP <=> 2 ADP (R00127, EC 2.7.4.3). Catalysed by adenylate kinase: CH52_07810.
  IMP <=> 1-(5'-Phosphoribosyl)-5-formamido-4-imidazolecarboxamide. IMP + H2O <=> 1-(5'-Phosphoribosyl)-5-formamido-4-imidazolecarboxamide (R01127, EC 3.5.4.10). Catalysed by phosphoribosylaminoimidazolecarboxamide formyltransferase / IMP cyclohydrolase: purH (CH52_00520).
  IMP <=> Xanthosine 5'-phosphate. IMP + NAD+ + H2O <=> Xanthosine 5'-phosphate + NADH + H+ (R01130, EC 1.1.1.205). Catalysed by IMP dehydrogenase: CH52_03770.
  Xanthosine 5'-phosphate <=> Xanthine. Xanthosine 5'-phosphate + Diphosphate <=> Xanthine + 5-Phospho-alpha-D-ribose 1-diphosphate (R02142, EC 2.4.2.22, 2.4.2.8). Catalysed by hypoxanthine phosphoribosyltransferase: CH52_03285; xanthine phosphoribosyltransferase: CH52_03780.
  Xanthosine <=> Xanthine. Xanthosine + Orthophosphate <=> Xanthine + alpha-D-Ribose 1-phosphate (R02297, EC 2.4.2.1). Catalysed by purine-nucleoside phosphorylase: CH52_05045, CH52_08270.
  L-Asparagine <=> L-Aspartate. L-Asparagine + H2O <=> L-Aspartate + Ammonia (R00485, EC 3.5.1.1). Catalysed by L-asparaginase: CH52_11685.
  (S)-Lactate <=> Pyruvate. (S)-Lactate + NAD+ <=> Pyruvate + NADH + H+ (R00703, EC 1.1.1.27). Catalysed by L-lactate dehydrogenase: CH52_04520, CH52_05995.
  Ethanol <=> Acetaldehyde. Ethanol + NAD+ <=> Acetaldehyde + NADH + H+ (R00754, EC 1.1.1.1). Catalysed by acetaldehyde dehydrogenase / alcohol dehydrogenase: CH52_04985; alcohol dehydrogenase, propanol-preferring: adhP (CH52_02735).
  5-Phosphoribosylamine <=> 5-Phospho-alpha-D-ribose 1-diphosphate. 5-Phosphoribosylamine + Diphosphate + L-Glutamate <=> L-Glutamine + 5-Phospho-alpha-D-ribose 1-diphosphate + H2O (R01072, EC 2.4.2.14). Catalysed by amidophosphoribosyltransferase: CH52_00535.
  L-Leucine <=> 4-Methyl-2-oxopentanoate. L-Leucine + 2-Oxoglutarate <=> 4-Methyl-2-oxopentanoate + L-Glutamate (R01090, EC 2.6.1.42). Catalysed by branched-chain amino acid aminotransferase: CH52_02985.
  alpha-D-Glucose <=> beta-D-Glucose (R01602, EC 5.1.3.3). Catalysed by aldose 1-epimerase: CH52_07280.
  beta-D-Glucose <=> beta-D-Glucose 6-phosphate. ATP + beta-D-Glucose <=> ADP + beta-D-Glucose 6-phosphate (R01600, EC 2.7.1.2). Catalysed by glucokinase: CH52_11335.
  Apo-[acyl-carrier protein] <=> Acyl-carrier protein. CoA + Apo-[acyl-carrier protein] <=> Adenosine 3',5'-bisphosphate + Acyl-carrier protein (R01625, EC 2.7.8.7). Catalysed by holo-[acyl-carrier protein] synthase: CH52_08605.
  alpha-D-Glucose <=> alpha-D-Glucose 6-phosphate. ATP + alpha-D-Glucose <=> ADP + alpha-D-Glucose 6-phosphate (R01786, EC 2.7.1.2). Catalysed by glucokinase: CH52_11335.
  (R,R)-Butane-2,3-diol <=> (R)-Acetoin. (R,R)-Butane-2,3-diol + NAD+ <=> (R)-Acetoin + NADH + H+ (R02946, EC 1.1.1.4). Catalysed by meso-butanediol dehydrogenase / (S,S)-butanediol dehydrogenase / diacetyl reductase: CH52_05090.
  Links (S)-2-Methylbutanoyl-CoA and CoA. (S)-2-Methylbutanoyl-CoA + Enzyme N6-(dihydrolipoyl)lysine <=> CoA + [Dihydrolipoyllysine-residue (2-methylpropanoyl)transferase] S-(2-methylbutanoyl)dihydrolipoyllysine (R03174, EC 2.3.1.168). Catalysed by 2-oxoisovalerate dehydrogenase E2 component (dihydrolipoyl transacylase): CH52_11490.
  (S,S)-Butane-2,3-diol <=> (S)-Acetoin. (S,S)-Butane-2,3-diol + NAD+ <=> (S)-Acetoin + NADH + H+ (R03707, EC 1.1.1.76). Catalysed by meso-butanediol dehydrogenase / (S,S)-butanediol dehydrogenase / diacetyl reductase: CH52_05090.
  5-Phosphoribosylamine <=> 5'-Phosphoribosylglycinamide. ATP + 5-Phosphoribosylamine + Glycine <=> ADP + Orthophosphate + 5'-Phosphoribosylglycinamide (R04144, EC 6.3.4.13). Catalysed by phosphoribosylamine---glycine ligase: CH52_00515.
  5'-Phosphoribosylglycinamide <=> 5'-Phosphoribosyl-N-formylglycinamide. 10-Formyltetrahydrofolate + 5'-Phosphoribosylglycinamide <=> Tetrahydrofolate + 5'-Phosphoribosyl-N-formylglycinamide (R04325, EC 2.1.2.2). Catalysed by phosphoribosylglycinamide formyltransferase 1: CH52_00525.
  5'-Phosphoribosyl-N-formylglycinamide <=> 2-(Formamido)-N1-(5'-phosphoribosyl)acetamidine. ATP + 5'-Phosphoribosyl-N-formylglycinamide + L-Glutamine + H2O <=> ADP + Orthophosphate + 2-(Formamido)-N1-(5'-phosphoribosyl)acetamidine + L-Glutamate (R04463, EC 6.3.5.3). Catalysed by phosphoribosylformylglycinamidine synthase subunit PurS: CH52_00550; phosphoribosylformylglycinamidine synthase subunit PurQ / glutaminase: CH52_00545; phosphoribosylformylglycinamidine synthase subunit PurL: CH52_00540.
  2-(Formamido)-N1-(5'-phosphoribosyl)acetamidine <=> Aminoimidazole ribotide. ATP + 2-(Formamido)-N1-(5'-phosphoribosyl)acetamidine <=> ADP + Orthophosphate + Aminoimidazole ribotide (R04208, EC 6.3.3.1). Catalysed by phosphoribosylformylglycinamidine cyclo-ligase: CH52_00530.
  Aminoimidazole ribotide <=> 5-Carboxyamino-1-(5-phospho-D-ribosyl)imidazole. ATP + Aminoimidazole ribotide + HCO3- <=> ADP + Orthophosphate + 5-Carboxyamino-1-(5-phospho-D-ribosyl)imidazole (R07404, EC 6.3.4.18). Catalysed by 5-(carboxyamino)imidazole ribonucleotide synthase: CH52_00560.
  5-Carboxyamino-1-(5-phospho-D-ribosyl)imidazole <=> 1-(5-Phospho-D-ribosyl)-5-amino-4-imidazolecarboxylate (R07405, EC 5.4.99.18). Catalysed by 5-(carboxyamino)imidazole ribonucleotide mutase: CH52_00565.
  1-(5-Phospho-D-ribosyl)-5-amino-4-imidazolecarboxylate <=> 1-(5'-Phosphoribosyl)-5-amino-4-(N-succinocarboxamide)-imidazole. ATP + 1-(5-Phospho-D-ribosyl)-5-amino-4-imidazolecarboxylate + L-Aspartate <=> ADP + Orthophosphate + 1-(5'-Phosphoribosyl)-5-amino-4-(N-succinocarboxamide)-imidazole (R04591, EC 6.3.2.6). Catalysed by phosphoribosylaminoimidazole-succinocarboxamide synthase: CH52_00555.
  1-(5'-Phosphoribosyl)-5-amino-4-(N-succinocarboxamide)-imidazole <=> 1-(5'-Phosphoribosyl)-5-amino-4-imidazolecarboxamide. 1-(5'-Phosphoribosyl)-5-amino-4-(N-succinocarboxamide)-imidazole <=> Fumarate + 1-(5'-Phosphoribosyl)-5-amino-4-imidazolecarboxamide (R04559, EC 4.3.2.2). Catalysed by adenylosuccinate lyase: CH52_09385.
  1-(5'-Phosphoribosyl)-5-amino-4-imidazolecarboxamide <=> 1-(5'-Phosphoribosyl)-5-formamido-4-imidazolecarboxamide. 10-Formyltetrahydrofolate + 1-(5'-Phosphoribosyl)-5-amino-4-imidazolecarboxamide <=> Tetrahydrofolate + 1-(5'-Phosphoribosyl)-5-formamido-4-imidazolecarboxamide (R04560, EC 2.1.2.3). Catalysed by phosphoribosylaminoimidazolecarboxamide formyltransferase / IMP cyclohydrolase: purH.
  N6-Acetyl-LL-2,6-diaminoheptanedioate <=> N-Acetyl-L-2-amino-6-oxopimelate. N6-Acetyl-LL-2,6-diaminoheptanedioate + 2-Oxoglutarate <=> N-Acetyl-L-2-amino-6-oxopimelate + L-Glutamate (R04467, EC 2.6.1.-). Catalysed by aminotransferase: CH52_00635.
  2-Octaprenyl-6-methoxy-1,4-benzoquinone <=> 2-Octaprenyl-3-methyl-6-methoxy-1,4-benzoquinone. 2-Octaprenyl-6-methoxy-1,4-benzoquinone + S-Adenosyl-L-methionine <=> 2-Octaprenyl-3-methyl-6-methoxy-1,4-benzoquinone + S-Adenosyl-L-homocysteine (R04990). Catalysed by demethylmenaquinone methyltransferase / 2-methoxy-6-polyprenyl-1,4-benzoquinol methylase: CH52_11720.
  meso-2,3-Butanediol <=> (R)-Acetoin. meso-2,3-Butanediol + NAD+ <=> (R)-Acetoin + NADH + H+ (R10505, EC 1.1.1.-). Catalysed by meso-butanediol dehydrogenase / (S,S)-butanediol dehydrogenase / diacetyl reductase: CH52_05090.
  UDP-glucose <=> D-Glucose 1-phosphate. UTP + D-Glucose 1-phosphate <=> Diphosphate + UDP-glucose (R00289, EC 2.7.7.9). Catalysed by UTP--glucose-1-phosphate uridylyltransferase: CH52_06495.
  D-Fructose <=> D-Fructose 6-phosphate. ATP + D-Fructose <=> ADP + D-Fructose 6-phosphate (R00760, EC 2.7.1.4). Catalysed by fructokinase: CH52_08800.
  Sucrose <=> D-Fructose. Sucrose + H2O <=> D-Fructose + D-Glucose (R00801, EC 3.2.1.20, 3.2.1.26). Catalysed by alpha-glucosidase: CH52_11540; beta-fructofuranosidase: CH52_08795.
  (S)-3-Methyl-2-oxopentanoic acid + Enzyme N6-(lipoyl)lysine <=> [Dihydrolipoyllysine-residue (2-methylpropanoyl)transferase] S-(2-methylbutanoyl)dihydrolipoyllysine + CO2 (R04225, EC 1.2.4.4). Catalysed by 2-oxoisovalerate dehydrogenase E1 component subunit alpha: CH52_11480; 2-oxoisovalerate dehydrogenase E1 component subunit beta: CH52_11485.
  Enzyme N6-(dihydrolipoyl)lysine + NAD+ <=> Enzyme N6-(lipoyl)lysine + NADH + H+ (R07618, EC 1.8.1.4). Catalysed by dihydrolipoyl dehydrogenase: CH52_00405, CH52_11475.
  Sinigrin-6-phosphate + H2O <=> Allyl isothiocyanate + Sulfate + D-Glucose 6-phosphate (R13792, EC 3.2.1.86). Catalysed by 6-phospho-beta-glucosidase: CH52_04395.

Other genes on the map
  CH52_09350: nitric oxide synthase [K00491; EC 1.14.14.47]
  CH52_12940: phosphate acyltransferase [K03621; EC 2.3.1.274]
  CH52_01340: cell wall hydrolase [K23989; EC 3.2.1.96]

Modules complete in this genome
  Valine/isoleucine biosynthesis, pyruvate => valine / 2-oxobutanoate => isoleucine (M00019)
  Cysteine biosynthesis, serine => cysteine (M00021)
  Shikimate pathway, phosphoenolpyruvate + erythrose-4P => chorismate (M00022)
  Tryptophan biosynthesis, chorismate => tryptophan (M00023)
  C10-C20 isoprenoid biosynthesis, bacteria (M00364)
  Menaquinone biosynthesis, chorismate (+ polyprenyl-PP) => menaquinol (M00116)
  Pantothenate biosynthesis, valine/L-aspartate => pantothenate (M00119)
  Threonine biosynthesis, aspartate => homoserine => threonine (M00018)
  Leucine biosynthesis, 2-oxoisovalerate => 2-oxoisocaproate (M00432)
  Staphyloferrin B biosynthesis, L-serine => staphyloferrin B (M00875)
  Staphyloferrin A biosynthesis, L-ornithine => staphyloferrin A (M00876)
  Staphyloxanthin biosynthesis, bacteria, farnesyl-PP => staphyloxanthin (M01038)

Related pathways
  Glycolysis / Gluconeogenesis; Citrate cycle (TCA cycle); Pentose phosphate pathway; Ascorbate and aldarate metabolism; Mycolic acid biosynthesis; Ubiquinone and other terpenoid-quinone biosynthesis; Arginine biosynthesis; Purine metabolism; Alanine, aspartate and glutamate metabolism; Glycine, serine and threonine metabolism; Monobactam biosynthesis; Cysteine and methionine metabolism; Valine, leucine and isoleucine degradation; Valine, leucine and isoleucine biosynthesis; Lysine biosynthesis; Histidine metabolism; Tryptophan metabolism; Phenylalanine, tyrosine and tryptophan biosynthesis; Novobiocin biosynthesis; Cyanoamino acid metabolism; Starch and sucrose metabolism; Streptomycin biosynthesis; Glycerolipid metabolism; Glycerophospholipid metabolism; alpha-Linolenic acid metabolism; Glyoxylate and dicarboxylate metabolism; Butanoate metabolism; Riboflavin metabolism; Pantothenate and CoA biosynthesis; Porphyrin metabolism; Terpenoid backbone biosynthesis; Carotenoid biosynthesis; Biosynthesis of various siderophores; Biosynthesis of various antibiotics; Biosynthesis of various plant secondary metabolites
